One subsystem of AGORA2 Bacillus thuringiensis serovar berliner ATCC 10792, a genome-scale metabolic model of Bacillus thuringiensis serovar berliner ATCC 10792, version 2.01: 42 reactions and 43 genes.

1. (S)-2-methylbutanoyl-CoA:enzyme N6-(dihydrolipoyl)lysine S-(2-methylbutanoyl)transferase, EC 2.3.1.168
   2-methylbutanoyl-CoA(4-) + dihydrolipoamide <-> S-(2-Methylbutanoyl)-dihydrolipoamide + CoA  (cytosol)
   Genes: BTHUR0008_RS19830
   MetaNetX MNXR80058

2. 3-methylbutanoyl-CoA:enzyme N6-(dihydrolipoyl)lysine, EC 2.3.1.168
   dihydrolipoamide + Isovaleryl-CoA <-> S-(2-Methylbutanoyl)-dihydrolipoamide + CoA  (cytosol)
   Genes: BTHUR0008_RS19830
   MetaNetX MNXR80105

3. LPAMMBT2, EC 1.2.4.4
   2-Methyl-1-hydroxybutyl-TPP + lipoamide <-> S-(2-Methylbutanoyl)-dihydrolipoamide + Thiamine diphosphate  (cytosol)
   Genes: bfmBAB and bfmBAA
   MetaNetX MNXR80309

4. Branched-chain alpha-keto acid dehydrogenase, E1 component, beta subunit (EC 1.2.4.4)
   3-methyl-2-oxobutanoate + H+ + Thiamine diphosphate -> 2-Methyl-1-hydroxypropyl-TPP + CO2  (cytosol)
   Genes: bfmBAA and bfmBAB
   MetaNetX MNXR75110

5. LPAMMPT, EC 1.2.4.4
   2-Methyl-1-hydroxypropyl-TPP + lipoamide <-> S-(2-Methylpropanoyl)-dihydrolipoamide + Thiamine diphosphate  (cytosol)
   Genes: bfmBAB and bfmBAA
   MetaNetX MNXR80306

6. 2-methylpropanoyl-coa[c]:enzyme N6-(dihydrolipoyl)lysine, EC 2.3.1.168
   dihydrolipoamide + isobutyryl-CoA(4-) <-> S-(2-Methylpropanoyl)-dihydrolipoamide + CoA  (cytosol)
   Genes: BTHUR0008_RS19830
   MetaNetX MNXR79575

7. 3 methyl 2 oxopentanoate decarboxylase, EC 1.2.4.4
   3-methyl-2-oxopentanoate + H+ + Thiamine diphosphate -> 2-Methyl-1-hydroxybutyl-TPP + CO2  (cytosol)
   Genes: bfmBAA and bfmBAB
   MetaNetX MNXR80308

8. 4-methyl-2-oxopentanoate decarboxylase, EC 1.2.4.4
   4-methyl-2-oxopentanoate + H+ + Thiamine diphosphate -> 3-Methyl-1-hydroxybutyl-TPP + CO2  (cytosol)
   Genes: bfmBAA and bfmBAB
   MetaNetX MNXR75112

9. LPAMMBT, EC 1.2.4.4
   3-Methyl-1-hydroxybutyl-TPP + lipoamide <-> S-(3-Methylbutanoyl)-dihydrolipoamide + Thiamine diphosphate  (cytosol)
   Genes: bfmBAA and bfmBAB
   MetaNetX MNXR80307

10. (S)-2-Aceto-2-hydroxybutanoate pyruvate-lyase (carboxylating), EC 2.2.1.6
   2-Oxobutanoate + Hydroxy ethyl Thiamin diphosphate <-> (S)-2-Aceto-2-hydroxybutanoate + Thiamine diphosphate  (cytosol)
   Genes: 527031.3.3043_6.peg or 527031.3.3044_7.peg or 527031.3.3435_6.peg or 527031.3.3436_7.peg
   MetaNetX MNXR79679

11. (S)-2-Aceto-2-hydroxybutanoate isomerase, EC 1.1.1.86, 5.4.99.3
   (S)-2-Aceto-2-hydroxybutanoate <-> (R)-3-Hydroxy-3-methyl-2-oxopentanoate  (cytosol)
   Genes: ilvC or ilvC
   MetaNetX MNXR76597

12. (R)-2,3-Dihydroxy-3-methylpentanoate:NADP+ oxidoreductase, EC 1.1.1.86
   (R)-2,3-Dihydroxy-3-methylpentanoate + NADP+ <-> (R)-3-Hydroxy-3-methyl-2-oxopentanoate + H+ + NADPH  (cytosol)
   Genes: ilvC or ilvC
   MetaNetX MNXR83171

13. ketol-acid reductoisomerase (2-Acetolactate), EC 1.1.1.86
   (S)-2-Aceto-2-hydroxybutanoate + H+ + NADPH <-> (R)-2,3-Dihydroxy-3-methylpentanoate + NADP+  (cytosol)
   Genes: 527031.3.3045.peg or 527031.3.3437.peg

14. Dihydroxy-acid dehydratase (2,3-dihydroxy-3-methylpentanoate), EC 4.2.1.9
   (R)-2,3-Dihydroxy-3-methylpentanoate -> 3-methyl-2-oxopentanoate + H2O  (cytosol)
   Genes: 527031.3.3438.peg
   MetaNetX MNXR79704

15. Isoleucine Transaminase, EC 2.6.1.42
   2-Oxoglutarate + L-isoleucine <-> 3-methyl-2-oxopentanoate + L-glutamate  (cytosol)
   Genes: 527031.3.3042_18.peg or 527031.3.3434_18.peg
   Rhea 24804; KEGG R02199; MetaNetX MNXR96228

16. Leucine Transaminase, EC 2.6.1.42, 2.6.1.6, 2.6.1.67
   2-Oxoglutarate + L-leucine <-> 4-methyl-2-oxopentanoate + L-glutamate  (cytosol)
   Genes: 527031.3.3042_18.peg or 527031.3.3434_18.peg
   Rhea 18324; KEGG R01090; MetaNetX MNXR96229

17. Valine Transaminase, EC 2.6.1.42, 2.6.1.6
   2-Oxoglutarate + L-valine <-> 3-methyl-2-oxobutanoate + L-glutamate  (cytosol)
   Genes: 527031.3.3042_18.peg or 527031.3.3434_18.peg
   KEGG R01214; MetaNetX MNXR96230

18. 3-methyl-2-oxobutanoate synthase, EC 2.3.3.13, 4.1.3.12
   3-Carboxy-3-hydroxy-4-methylpentanoate + CoA + H+ <-> 3-methyl-2-oxobutanoate + Acetyl-CoA + H2O  (cytosol)
   Genes: 527031.3.3046.peg
   MetaNetX MNXR3135

19. pyruvatethiamin diphosphate acetaldehydetransferase, EC 2.2.1.6
   H+ + Pyruvate + Thiamine diphosphate -> CO2 + Hydroxy ethyl Thiamin diphosphate  (cytosol)
   Genes: BTHUR0008_RS28830 or ((ilvB or ilvB) and (BTHUR0008_RS08480 or ilvN)) or alsS or (pdhB and pdhA)
   MetaNetX MNXR73600

20. 2-Acetolactate pyruvate-lyase (carboxylating), EC 2.2.1.6
   (S)-2-Acetolactate + Thiamine diphosphate <-> Hydroxy ethyl Thiamin diphosphate + Pyruvate  (cytosol)
   Genes: 527031.3.3043_6.peg or 527031.3.3044_7.peg or 527031.3.3435_6.peg or 527031.3.3436_7.peg
   MetaNetX MNXR70454

21. Lipoamide synthase, EC 1.2.4.1
   S-Acetyldihydrolipoamide + Thiamine diphosphate -> Hydroxy ethyl Thiamin diphosphate + lipoamide  (cytosol)
   Genes: pdhA and pdhB
   MetaNetX MNXR79609

22. 3-hydroxyisobutyryl-CoA hydrolase, EC 3.1.2.4
   (S)-3-Hydroxyisobutyryl-CoA + H2O -> 3-hydroxy-2-methylpropanoate + CoA + H+  (cytosol)
   Genes: BTHUR0008_RS10875
   MetaNetX MNXR32754

23. 3 hydroxyisobutyrate dehydrogenase, EC 1.1.1.31
   3-hydroxy-2-methylpropanoate + NAD+ -> 2-methyl-3-oxopropanoate + H+ + NADH  (cytosol)
   Genes: BTHUR0008_RS10860 or BTHUR0008_RS23995
   MetaNetX MNXR2960

24. methylmalonate-semialdehyde dehydrogenase, EC 1.2.1.27
   2-methyl-3-oxopropanoate + CoA + NAD+ -> CO2 + NADH + Propanoyl-CoA  (cytosol)
   Genes: BTHUR0008_RS10865
   MetaNetX MNXR3609

25. (S)-2-methylbutanoyl-CoA:oxygen 2,3-oxidoreductase, EC 1.3.8.1
   2 2-methylbutanoyl-CoA(4-) + O2 -> 2 2-methylcrotonoyl-CoA(4-) + 2 H2O  (cytosol)
   Genes: BTHUR0008_RS24005 or BTHUR0008_RS27105 or BTHUR0008_RS15035 or BTHUR0008_RS25675 or BTHUR0008_RS10855 or acdA
   MetaNetX MNXR79601

26. 3-Methylbutanoyl-CoA:(acceptor) 2,3-oxidoreductase, EC 1.3.8.4
   FAD + Isovaleryl-CoA <-> 3-methylbut-2-enoyl-CoA(4-) + FADH2  (cytosol)
   Genes: BTHUR0008_RS11690
   MetaNetX MNXR81484

27. Methylcrotonyl-CoA carboxylase, EC 6.4.1.4
   3-methylbut-2-enoyl-CoA(4-) + ATP + Bicarbonate <-> trans-3-methylglutaconyl-CoA(5-) + ADP + H+ + phosphate  (cytosol)
   Genes: BTHUR0008_RS11695 and BTHUR0008_RS11715
   MetaNetX MNXR3438

28. (S)-3-Hydroxy-3-methylglutaryl-CoA hydro-lyase, EC 4.2.1.18
   Hydroxymethylglutaryl-CoA <-> trans-3-methylglutaconyl-CoA(5-) + H2O  (cytosol)
   Genes: BTHUR0008_RS11710
   MetaNetX MNXR3519

29. acyl-CoA dehydrogenase (Isobutiryl-CoA), EC 1.3.8.1
   2 isobutyryl-CoA(4-) + O2 -> 2 2-Methylprop-2-enoyl-CoA + 2 H2O  (cytosol)
   Genes: BTHUR0008_RS10855 or acdA or BTHUR0008_RS25675 or BTHUR0008_RS15035 or BTHUR0008_RS27105 or BTHUR0008_RS24005
   MetaNetX MNXR428

30. dihydroxy-acid dehydratase (2,3-dihydroxy-3-methylbutanoate), EC 4.2.1.9
   (R)-2,3-Dihydroxy-3-methylbutanoate -> 3-methyl-2-oxobutanoate + H2O  (cytosol)
   Genes: 527031.3.3438.peg
   MetaNetX MNXR68691

31. (2R,3S)-3-methylmalate:NAD+ oxidoreductase
   D-erythro-3-Methylmalate + NAD+ -> 2-Oxobutanoate + CO2 + NADH  (cytosol)
   Genes: 527031.3.3047.peg

32. 3-isopropylmalate dehydrogenase (EC 1.1.1.85)
   3-Carboxy-2-hydroxy-4-methylpentanoate + NAD+ <-> 3-Carboxy-4-methyl-2-oxopentanoate + H+ + NADH  (cytosol)
   Genes: 527031.3.3047.peg
   MetaNetX MNXR3132

33. 2-Oxo-4-methyl-3-carboxypentanoate decarboxylation, EC 1.1.1.85
   3-Carboxy-4-methyl-2-oxopentanoate + H+ -> 4-methyl-2-oxopentanoate + CO2  (cytosol)
   MetaNetX MNXR3962

34. 3-isopropylmalate dehydratase, EC 4.2.1.33
   3-Carboxy-2-hydroxy-4-methylpentanoate <-> 2-Isopropylmaleate + H2O  (cytosol)
   Genes: 527031.3.3048_15.peg or 527031.3.3049_16.peg
   MetaNetX MNXR3134

35. 2-isopropylmalate hydratase, EC 4.2.1.33
   2-Isopropylmaleate + H2O <-> 3-Carboxy-3-hydroxy-4-methylpentanoate  (cytosol)
   Genes: 527031.3.3048_15.peg or 527031.3.3049_16.peg
   MetaNetX MNXR3133

36. ketol-acid reductoisomerase (2,3-dihydroxy-3-methylbutanoate), EC 1.1.1.86
   (R)-2,3-Dihydroxy-3-methylbutanoate + NADP+ <-> (S)-2-Acetolactate + H+ + NADPH  (cytosol)
   Genes: 527031.3.3045.peg or 527031.3.3437.peg
   MetaNetX MNXR69294

37. (S)-2-Acetolactate isomerase, EC 5.4.99.3, 1.1.1.86
   (S)-2-Acetolactate <-> 2-Oxo-3-hydroxyisovalerate  (cytosol)
   Genes: 527031.3.3045.peg or 527031.3.3437.peg
   MetaNetX MNXR74397

38. ketol-acid reductoisomerase (2,3-dihydroxy-3-methylbutanoate), EC 1.1.1.86
   (R)-2,3-Dihydroxy-3-methylbutanoate + NADP+ <-> 2-Oxo-3-hydroxyisovalerate + H+ + NADPH  (cytosol)
   Genes: 527031.3.3045.peg or 527031.3.3437.peg
   MetaNetX MNXR74267

39. L-leucine:NAD+ oxidoreductase(deaminating) irreversible
   H2O + L-leucine + NAD+ -> 4-methyl-2-oxopentanoate + H+ + NADH + Ammonium  (cytosol)
   Genes: BTHUR0008_RS19855

40. ile-L[c]:nad[c]+ oxidoreductase(deaminating) irreversible
   H2O + L-isoleucine + NAD+ -> 3-methyl-2-oxopentanoate + H+ + NADH + Ammonium  (cytosol)
   Genes: BTHUR0008_RS19855

41. 2-Methylacetyl-CoA thiolase, EC 2.3.1.16
   2-methylacetoacetyl-CoA(4-) + CoA -> Acetyl-CoA + Propanoyl-CoA  (cytosol)
   Genes: BTHUR0008_RS25665 or (BTHUR0008_RS24000 or BTHUR0008_RS27795 or BTHUR0008_RS16830)
   MetaNetX MNXR342

42. methylmalonate-semialdehyde dehydrogenase (malonic semialdehyde), EC 1.2.1.27
   CoA + 3-oxopropanoate + NAD+ -> Acetyl-CoA + CO2 + NADH  (cytosol)
   Genes: BTHUR0008_RS10865
   MetaNetX MNXR3607

Subsystem: Valine, leucine, and isoleucine metabolism